A KEGG organism pathway
Organism: Bdellovibrio sp. ZAP7 (Prokaryotes > Bacteria > Bdellovibrionota > Bdellovibrio)
Genes are placed on KEGG's reference pathway by orthology. The organism may not use every step.

## Reaction sequence 1
Step 1: Glycerone phosphate <=> D-Glyceraldehyde 3-phosphate. D-Glyceraldehyde 3-phosphate <=> Glycerone phosphate (R01015, EC 5.3.1.1). Catalysed by triosephosphate isomerase (TIM): DOM22_15050.
Step 2: D-Glyceraldehyde 3-phosphate <=> 3-Phospho-D-glyceroyl phosphate. D-Glyceraldehyde 3-phosphate + Orthophosphate + NAD+ <=> 3-Phospho-D-glyceroyl phosphate + NADH + H+ (R01061, EC 1.2.1.12). Catalysed by glyceraldehyde 3-phosphate dehydrogenase (phosphorylating): gap (DOM22_15060).
Step 3: 3-Phospho-D-glyceroyl phosphate <=> 3-Phospho-D-glycerate. ATP + 3-Phospho-D-glycerate <=> ADP + 3-Phospho-D-glyceroyl phosphate (R01512, EC 2.7.2.3). Catalysed by phosphoglycerate kinase: pgk (DOM22_15055).
Step 4: 3-Phospho-D-glycerate <=> 2-Phospho-D-glycerate. 2-Phospho-D-glycerate <=> 3-Phospho-D-glycerate (R01518, EC 5.4.2.11). Catalysed by 2,3-bisphosphoglycerate-dependent phosphoglycerate mutase: DOM22_06235.
Step 5: 2-Phospho-D-glycerate <=> Phosphoenolpyruvate. 2-Phospho-D-glycerate <=> Phosphoenolpyruvate + H2O (R00658, EC 4.2.1.11). Catalysed by enolase 1/2/3: DOM22_16255.
Step 6: Phosphoenolpyruvate => Pyruvate. ATP + Pyruvate <=> ADP + Phosphoenolpyruvate (R00200, EC 2.7.1.40). Catalysed by pyruvate kinase: pyk (DOM22_09925).

## Reaction sequence 2
Step 1: D-Fructose 6-phosphate + D-Glyceraldehyde 3-phosphate <=> D-Erythrose 4-phosphate + D-Xylulose 5-phosphate (R01067, EC 2.2.1.1). Catalysed by transketolase: DOM22_17935, DOM22_18990, DOM22_18995.
Step 2: D-Erythrose 4-phosphate + D-Fructose 6-phosphate <=> Sedoheptulose 7-phosphate + D-Glyceraldehyde 3-phosphate. Sedoheptulose 7-phosphate + D-Glyceraldehyde 3-phosphate <=> D-Erythrose 4-phosphate + D-Fructose 6-phosphate (R08575, EC 2.2.1.2). Catalysed by transaldolase: fsa (DOM22_00230).
Step 3: Sedoheptulose 7-phosphate + D-Glyceraldehyde 3-phosphate <=> D-Ribose 5-phosphate + D-Xylulose 5-phosphate (R01641, EC 2.2.1.1). Catalysed by transketolase: DOM22_17935, DOM22_18990, DOM22_18995.
Step 4: D-Xylulose 5-phosphate <=> D-Ribulose 5-phosphate. D-Ribulose 5-phosphate <=> D-Xylulose 5-phosphate (R01529, EC 5.1.3.1). Catalysed by ribulose-phosphate 3-epimerase: DOM22_06015.
Step 5: D-Ribulose 5-phosphate <=> D-Ribose 5-phosphate. D-Ribose 5-phosphate <=> D-Ribulose 5-phosphate (R01056, EC 5.3.1.6). Catalysed by ribose 5-phosphate isomerase B: DOM22_10270.

## Reaction sequence 3
Step 1: Oxaloacetate + Acetyl-CoA => Citrate. Citrate + CoA <=> Acetyl-CoA + H2O + Oxaloacetate (R00351, EC 2.3.3.1, 2.3.3.5). Catalysed by citrate synthase: DOM22_02495; 2-methylcitrate synthase: DOM22_13390.
Step 2: Citrate => Isocitrate. Citrate <=> cis-Aconitate + H2O (R01325, EC 4.2.1.3). Catalysed by aconitate hydratase A / 2-methylisocitrate dehydratase: acnA (DOM22_03310), DOM22_05845. Then: Isocitrate <=> cis-Aconitate + H2O (R01900, EC 4.2.1.3). Catalysed by aconitate hydratase A / 2-methylisocitrate dehydratase: acnA, DOM22_05845. Alternatively: Citrate <=> Isocitrate (R01324, EC 4.2.1.3). Catalysed by aconitate hydratase A / 2-methylisocitrate dehydratase: acnA, DOM22_05845.
Step 3: Isocitrate => 2-Oxoglutarate. Isocitrate + NADP+ <=> Oxalosuccinate + NADPH + H+ (R01899, EC 1.1.1.42). Catalysed by isocitrate dehydrogenase: DOM22_18970. Then: Oxalosuccinate <=> 2-Oxoglutarate + CO2 (R00268, EC 1.1.1.42). Catalysed by isocitrate dehydrogenase: DOM22_18970. Alternatively: Isocitrate + NADP+ <=> 2-Oxoglutarate + CO2 + NADPH + H+ (R00267, EC 1.1.1.42). Catalysed by isocitrate dehydrogenase: DOM22_18970. Alternatively: Isocitrate + NAD+ <=> 2-Oxoglutarate + CO2 + NADH + H+ (R00709, EC 1.1.1.41). Catalysed by isocitrate dehydrogenase (NAD+): DOM22_14055.

## Reaction sequence 4
Step 1: L-Glutamate => L-Glutamyl 5-phosphate. ATP + L-Glutamate <=> ADP + L-Glutamyl 5-phosphate (R00239, EC 2.7.2.11). Catalysed by glutamate 5-kinase: proB (DOM22_12050).
Step 2: L-Glutamyl 5-phosphate => L-Glutamate 5-semialdehyde. L-Glutamate 5-semialdehyde + Orthophosphate + NADP+ <=> L-Glutamyl 5-phosphate + NADPH + H+ (R03313, EC 1.2.1.41). Catalysed by glutamate-5-semialdehyde dehydrogenase: DOM22_12055.
Step 3: L-Glutamate 5-semialdehyde => (S)-1-Pyrroline-5-carboxylate. L-Glutamate 5-semialdehyde <=> (S)-1-Pyrroline-5-carboxylate + H2O (R03314). Non-enzymatic.
Step 4: (S)-1-Pyrroline-5-carboxylate => L-Proline. L-Proline + NADP+ <=> (S)-1-Pyrroline-5-carboxylate + NADPH + H+ (R01251, EC 1.5.1.2). Catalysed by pyrroline-5-carboxylate reductase: DOM22_02080.

## Reaction sequence 5
Step 1: L-Serine => O-Acetyl-L-serine. L-Serine + Acetyl-CoA <=> O-Acetyl-L-serine + CoA (R00586, EC 2.3.1.30). Catalysed by serine O-acetyltransferase: cysE (DOM22_03535).
Step 2: O-Acetyl-L-serine + Hydrogen sulfide => L-Cysteine. O-Acetyl-L-serine + Hydrogen sulfide <=> L-Cysteine + Acetate (R00897, EC 2.5.1.47). Catalysed by cysteine synthase: cysK (DOM22_09430).

## Reaction sequence 6
Step 1: L-Serine + L-Homocysteine => L-Cystathionine. L-Serine + L-Homocysteine <=> L-Cystathionine + H2O (R01290, EC 4.2.1.22). Catalysed by cystathionine beta-synthase: DOM22_19525.
Step 2: L-Cystathionine => L-Cysteine. L-Cystathionine + H2O <=> L-Cysteine + Ammonia + 2-Oxobutanoate (R01001, EC 4.4.1.1). Catalysed by cystathionine gamma-lyase: DOM22_19520.

## Reaction sequence 7 (genes listed for only part of it)
Step 1: L-Aspartate => 4-Phospho-L-aspartate. ATP + L-Aspartate <=> ADP + 4-Phospho-L-aspartate (R00480, EC 2.7.2.4). Catalysed by aspartate kinase: DOM22_00725, DOM22_02325.
Step 2: 4-Phospho-L-aspartate => L-Aspartate 4-semialdehyde. L-Aspartate 4-semialdehyde + Orthophosphate + NADP+ <=> 4-Phospho-L-aspartate + NADPH + H+ (R02291, EC 1.2.1.11). Catalysed by aspartate-semialdehyde dehydrogenase: DOM22_02175.
Step 3: L-Aspartate 4-semialdehyde => (2S,4S)-4-Hydroxy-2,3,4,5-tetrahydrodipicolinate. L-Aspartate 4-semialdehyde + Pyruvate <=> (2S,4S)-4-Hydroxy-2,3,4,5-tetrahydrodipicolinate + H2O (R10147, EC 4.3.3.7). Catalysed by 4-hydroxy-tetrahydrodipicolinate synthase: DOM22_00215.
Step 4: (2S,4S)-4-Hydroxy-2,3,4,5-tetrahydrodipicolinate => 2,3,4,5-Tetrahydrodipicolinate. 2,3,4,5-Tetrahydrodipicolinate + NAD+ + H2O <=> (2S,4S)-4-Hydroxy-2,3,4,5-tetrahydrodipicolinate + NADH + H+ (R04198, EC 1.17.1.8). Catalysed by 4-hydroxy-tetrahydrodipicolinate reductase: dapB (DOM22_00220), DOM22_11315. Alternatively: 2,3,4,5-Tetrahydrodipicolinate + NADP+ + H2O <=> (2S,4S)-4-Hydroxy-2,3,4,5-tetrahydrodipicolinate + NADPH + H+ (R04199, EC 1.17.1.8). Catalysed by 4-hydroxy-tetrahydrodipicolinate reductase: dapB, DOM22_11315.
Step 5: 2,3,4,5-Tetrahydrodipicolinate => N-Succinyl-2-L-amino-6-oxoheptanedioate. Succinyl-CoA + 2,3,4,5-Tetrahydrodipicolinate + H2O <=> CoA + N-Succinyl-2-L-amino-6-oxoheptanedioate (R04365, EC 2.3.1.117). Catalysed by 2,3,4,5-tetrahydropyridine-2,6-dicarboxylate N-succinyltransferase: DOM22_09725.
Step 6: N-Succinyl-2-L-amino-6-oxoheptanedioate => N-Succinyl-LL-2,6-diaminoheptanedioate. Reaction R04475. No gene is listed for this step.
Step 7: N-Succinyl-LL-2,6-diaminoheptanedioate => LL-2,6-Diaminoheptanedioate. Reaction R02734. No gene is listed for this step.
Step 8: LL-2,6-Diaminoheptanedioate <=> meso-2,6-Diaminoheptanedioate (R02735, EC 5.1.1.7). Catalysed by diaminopimelate epimerase: DOM22_00210.
Step 9: meso-2,6-Diaminoheptanedioate => L-Lysine. meso-2,6-Diaminoheptanedioate <=> L-Lysine + CO2 (R00451, EC 4.1.1.20). Catalysed by diaminopimelate decarboxylase: lysA (DOM22_09735).

## Reaction sequence 8 (genes listed for only part of it)
Step 1: Phosphoenolpyruvate + D-Erythrose 4-phosphate => 2-Dehydro-3-deoxy-D-arabino-heptonate 7-phosphate. Phosphoenolpyruvate + D-Erythrose 4-phosphate + H2O <=> 2-Dehydro-3-deoxy-D-arabino-heptonate 7-phosphate + Orthophosphate (R01826, EC 2.5.1.54). Catalysed by 3-deoxy-7-phosphoheptulonate synthase: aroF (DOM22_17980).
Step 2: 2-Dehydro-3-deoxy-D-arabino-heptonate 7-phosphate => 3-Dehydroquinate. 2-Dehydro-3-deoxy-D-arabino-heptonate 7-phosphate <=> 3-Dehydroquinate + Orthophosphate (R03083, EC 4.2.3.4). Catalysed by 3-dehydroquinate synthase: DOM22_18030.
Step 3: 3-Dehydroquinate => 3-Dehydroshikimate. Reaction R03084. No gene is listed for this step.
Step 4: 3-Dehydroshikimate => Shikimate. Shikimate + NADP+ <=> 3-Dehydroshikimate + NADPH + H+ (R02413, EC 1.1.1.25). Catalysed by shikimate dehydrogenase: DOM22_08035.
Step 5: Shikimate => Shikimate 3-phosphate. Reaction R02412. No gene is listed for this step.
Step 6: Shikimate 3-phosphate => 5-O-(1-Carboxyvinyl)-3-phosphoshikimate. Phosphoenolpyruvate + Shikimate 3-phosphate <=> Orthophosphate + 5-O-(1-Carboxyvinyl)-3-phosphoshikimate (R03460, EC 2.5.1.19). Catalysed by 3-phosphoshikimate 1-carboxyvinyltransferase: DOM22_18025.
Step 7: 5-O-(1-Carboxyvinyl)-3-phosphoshikimate => Chorismate. 5-O-(1-Carboxyvinyl)-3-phosphoshikimate <=> Chorismate + Orthophosphate (R01714, EC 4.2.3.5). Catalysed by chorismate synthase: DOM22_18015.

## Further reactions
- 3-Methyl-2-oxobutanoic acid <=> L-Valine. L-Valine + 2-Oxoglutarate <=> 3-Methyl-2-oxobutanoic acid + L-Glutamate (R01214, EC 2.6.1.42). Catalysed by branched-chain amino acid aminotransferase: DOM22_18000.
- (S)-3-Methyl-2-oxopentanoic acid <=> L-Isoleucine. L-Isoleucine + 2-Oxoglutarate <=> (S)-3-Methyl-2-oxopentanoic acid + L-Glutamate (R02199, EC 2.6.1.42). Catalysed by branched-chain amino acid aminotransferase: DOM22_18000.
- N-Acetyl-L-citrulline => L-Citrulline. N-Acetyl-L-citrulline + H2O <=> Acetate + L-Citrulline (R09107, EC 3.5.1.16). Catalysed by acetylornithine deacetylase: DOM22_00700.
- L-Threonine => 2-Oxobutanoate. L-Threonine <=> 2-Oxobutanoate + Ammonia (R00996, EC 4.3.1.19). Catalysed by threonine dehydratase: DOM22_15035.
- L-Methionine => S-Adenosyl-L-methionine. Orthophosphate + Diphosphate + S-Adenosyl-L-methionine <=> ATP + L-Methionine + H2O (R00177, EC 2.5.1.6). Catalysed by S-adenosylmethionine synthetase: DOM22_16095.
- S-Adenosyl-L-homocysteine => S-Ribosyl-L-homocysteine. S-Adenosyl-L-homocysteine + H2O <=> S-Ribosyl-L-homocysteine + Adenine (R00194, EC 3.2.2.9). Catalysed by adenosylhomocysteine nucleosidase: DOM22_16110.
- N-Acetylornithine => L-Ornithine. N-Acetylornithine + H2O <=> Acetate + L-Ornithine (R00669, EC 3.5.1.16). Catalysed by acetylornithine deacetylase: DOM22_00700.
- D-Fructose 6-phosphate <=> D-Fructose 1,6-bisphosphate. ATP + D-Fructose 6-phosphate <=> ADP + D-Fructose 1,6-bisphosphate (R00756, EC 2.7.1.11). Catalysed by 6-phosphofructokinase 1: pfkA (DOM22_17550).
- D-Fructose 1,6-bisphosphate <=> D-Glyceraldehyde 3-phosphate. D-Fructose 1,6-bisphosphate <=> Glycerone phosphate + D-Glyceraldehyde 3-phosphate (R01068, EC 4.1.2.13). Catalysed by fructose-bisphosphate aldolase, class I: DOM22_12535.
- 3-Phospho-D-glycerate <=> 3-Phosphonooxypyruvate. 3-Phospho-D-glycerate + NAD+ <=> 3-Phosphonooxypyruvate + NADH + H+ (R01513, EC 1.1.1.95). Catalysed by D-3-phosphoglycerate dehydrogenase / 2-oxoglutarate reductase: DOM22_04445, DOM22_07800.
- Phenylpyruvate => L-Phenylalanine. L-Phenylalanine + 2-Oxoglutarate <=> Phenylpyruvate + L-Glutamate (R00694, EC 2.6.1.1, 2.6.1.9). Catalysed by aspartate aminotransferase: DOM22_02740; histidinol-phosphate aminotransferase: DOM22_15005.
- 3-(4-Hydroxyphenyl)pyruvate => L-Tyrosine. L-Tyrosine + 2-Oxoglutarate <=> 3-(4-Hydroxyphenyl)pyruvate + L-Glutamate (R00734, EC 2.6.1.1, 2.6.1.9). Catalysed by aspartate aminotransferase: DOM22_02740; histidinol-phosphate aminotransferase: DOM22_15005.
- D-Ribose 5-phosphate => 5-Phospho-alpha-D-ribose 1-diphosphate. ATP + D-Ribose 5-phosphate <=> AMP + 5-Phospho-alpha-D-ribose 1-diphosphate (R01049, EC 2.7.6.1). Catalysed by ribose-phosphate pyrophosphokinase: DOM22_06350.
- 3-(Imidazol-4-yl)-2-oxopropyl phosphate => L-Histidinol phosphate. L-Histidinol phosphate + 2-Oxoglutarate <=> 3-(Imidazol-4-yl)-2-oxopropyl phosphate + L-Glutamate (R03243, EC 2.6.1.9). Catalysed by histidinol-phosphate aminotransferase: DOM22_15005.
- L-Aspartate <=> Oxaloacetate. L-Aspartate + 2-Oxoglutarate <=> Oxaloacetate + L-Glutamate (R00355, EC 2.6.1.1). Catalysed by aspartate aminotransferase: DOM22_02740.
- L-Aspartate => L-Alanine. L-Aspartate <=> L-Alanine + CO2 (R00397, EC 4.1.1.12). Catalysed by aspartate 4-decarboxylase: DOM22_15740.
- L-Glutamate => L-Glutamine. ATP + L-Glutamate + Ammonia <=> ADP + Orthophosphate + L-Glutamine (R00253, EC 6.3.1.2). Catalysed by glutamine synthetase: glnA (DOM22_01280).
- L-Threonine <=> Glycine. L-Threonine <=> Glycine + Acetaldehyde (R00751, EC 4.1.2.48). Catalysed by threonine aldolase: DOM22_11480.
- Glycine <=> L-Serine. 5,10-Methylenetetrahydrofolate + Glycine + H2O <=> Tetrahydrofolate + L-Serine (R00945, EC 2.1.2.1). Catalysed by glycine hydroxymethyltransferase: glyA (DOM22_10275).
- L-Serine => Pyruvate. L-Serine <=> Pyruvate + Ammonia (R00220, EC 4.3.1.19). Catalysed by threonine dehydratase: DOM22_15035.
- (S)-1-Pyrroline-5-carboxylate => L-Proline. L-Proline + NAD+ <=> (S)-1-Pyrroline-5-carboxylate + NADH + H+ (R01248, EC 1.5.1.2). Catalysed by pyrroline-5-carboxylate reductase: DOM22_02080.
- O-Phospho-L-serine => L-Cysteine. O-Phospho-L-serine + Hydrogen sulfide <=> L-Cysteine + Orthophosphate (R07274, EC 2.5.1.47). Catalysed by cysteine synthase: cysK.
- L-Phenylalanine => L-Tyrosine. Tetrahydrobiopterin + L-Phenylalanine + Oxygen <=> Dihydrobiopterin + L-Tyrosine + H2O (R01795, EC 1.14.16.1). Catalysed by phenylalanine-4-hydroxylase: DOM22_18170.
- L-Leucine <=> 4-Methyl-2-oxopentanoate. L-Leucine + 2-Oxoglutarate <=> 4-Methyl-2-oxopentanoate + L-Glutamate (R01090, EC 2.6.1.42). Catalysed by branched-chain amino acid aminotransferase: DOM22_18000.

This pathway is Biosynthesis of amino acids - Bdellovibrio sp. ZAP7.
KEGG pathway bdz01230
Class: Pathway map

This map presents a modular architecture of the biosynthesis pathways of twenty amino acids, which may be viewed as consisting of the core part and its extensions. The core part is the KEGG module for conversion of three-carbon compounds from glyceraldehyde-3P to pyruvate, together with the pathways around serine and glycine. This KEGG module is the most conserved one in the KEGG MODULE database and is found in almost all the completely sequenced genomes. The extensions are the pathways containing the reaction modules RM001, RM033, RM032, and RM002 for biosynthesis of branched-chain amino acids (left) and basic amino acids (bottom), and the pathways for biosynthesis of histidine and aromatic amino acids (top right). It is interesting to note that the so-called essential amino acids that cannot be synthesized in human and other organisms generally appear in these extensions. Furthermore, the bottom extension of basic amino acids appears to be most divergent containing multiple pathways for lysine biosynthesis and multiple gene sets for arginine biosynthesis.

## Modules complete in this genome
- Cysteine biosynthesis, serine => cysteine (M00021)
- Cysteine biosynthesis, homocysteine + serine => cysteine (M00338)
- Citrate cycle, first carbon oxidation, oxaloacetate => 2-oxoglutarate (M00010)
- Glycolysis, core module involving three-carbon compounds (M00002)
- PRPP biosynthesis, ribose-5P => PRPP (M00005)
- Pentose phosphate pathway, non-oxidative phase, fructose-6P => ribose-5P (M00007)
- Proline biosynthesis, glutamate => proline (M00015)
